One subsystem of Path2Models BMID000000140480, a genome-scale metabolic model of Streptococcus suis ST3: 9 reactions and 3 genes.
The model assigns no subsystems; reactions are grouped by the KEGG pathway of their KEGG reaction, so a group may be only a fragment of its pathway. Arrows are two-way because the pipeline did not curate directions.

reaction | equation | compartment | EC | gene rule | PMID
Benzoyl phosphate phosphohydrolase | H2O + Benzoyl phosphate <=> 2 H(+) + benzoate + phosphate | intracellular | 3.6.1.7 | SSUST3_1558 | -
Acylamide aminohydrolase | H2O + benzamide <=> NH4(+) + benzoate | intracellular | 3.5.1.13, 3.5.1.4, 3.5.5.1 | SSUST3_0312 | -
R07833 | CoA + 3-hydroxy-5- oxohexanoyl-CoA <=> acetyl-CoA(4-) + (S)-3-hydroxybutanoyl-CoA(4-) | intracellular | 2.3.1.- | - | -
(S)-3-Hydroxybutanoyl-CoA hydro-lyase | H2O + crotonoyl-CoA(4-) <=> (S)-3-hydroxybutanoyl-CoA(4-) | intracellular | 4.2.1.-, 4.2.1.116, 4.2.1.17, 4.2.1.55 | MetaCyc_GHXD_1663_MONOMER | -
3-hydroxy-5-oxohexanoyl-CoA:acetate CoA-transferase | acetate + 3-hydroxy-5- oxohexanoyl-CoA <=> acetyl-CoA(4-) + 3-hydroxy-5-oxohexanoate | intracellular | 2.8.3.-, 2.8.3.8 | - | -
R07831 | H2O + Dihydrophloroglucinol <=> H(+) + 3-hydroxy-5-oxohexanoate | intracellular | 3.7.1.- | - | -
Gallate carboxy-lyase | H(+) + gallate <=> CO(2) + pyrogallol | intracellular | 4.1.1.59 | - | -
1,2,3,5-Tetrahydroxybenzene:1,2,3-trihydroxybenzene hydroxytransferase | pyrogallol + 1,2,3,5-tetrahydroxybenzene <=> phloroglucinol + 1,2,3,5-tetrahydroxybenzene | intracellular | 1.97.1.2 | - | -
dihydrophloroglucinol:NADP+ oxidoreductase | H(+) + phloroglucinol + NADPH <=> Dihydrophloroglucinol + NADP(+) | intracellular | 1.3.1.57 | - | -

Genes: SSUST3_1558, SSUST3_0312, MetaCyc_GHXD_1663_MONOMER

Subsystem: Aminobenzoate degradation